KBase model GCF_001543175.1: Terpenoid backbone biosynthesis
Organism: Aerococcus urinae
10 reactions and 7 genes.
The model file names no subsystems; reactions are grouped by the subsystem or pathway that their identifiers have in BiGG, VMH, KEGG or MetaCyc, so a group may be only a fragment of its pathway.

- ATP + 4--cytidine5-diphospho-2-C-methyl-D-erythritol <-> ADP + H+ + 2-phospho-4--cytidine5-diphospho-2-C-methyl-D-erythritol in the cytosol. ATP:4-(Cytidine 5'-diphospho)-2-C-methyl-D-erythritol 2-phosphotransferase (EC 2.7.1.148), encoded by ispE [AWM73_RS01575].
- 2 NADPH + 2 H+ + HMG-CoA -> 2 NADP + CoA + Mevalonic acid in the cytosol. (R)-Mevalonate:NADP+ oxidoreductase (CoA acylating) (EC 1.1.1.34), no gene assigned.
- ATP + Mevalonic acid <-> ADP + H+ + 5-phosphomevalonate in the cytosol. ATP:(R)-mevalonate 5-phosphotransferase (EC 2.7.1.36), encoded by mvk [AWM73_RS05745].
- ATP + H+ + 5-phosphomevalonate <-> ADP + 5-diphosphomevalonate in the cytosol. ATP:(R)-5-phosphomevalonate phosphotransferase (EC 2.7.4.2), encoded by AWM73_RS05755.
- ATP + 5-diphosphomevalonate -> ADP + Phosphate + CO2 + Isopentenyldiphosphate in the cytosol. ATP:(R)-5-diphosphomevalonate carboxy-lyase (adding ATP; isopentenyl-diphosphate-forming) (EC 4.1.1.33), encoded by mvaD [AWM73_RS05750].
- Isopentenyldiphosphate <-> DMAPP in the cytosol. Isopentenyl-diphosphate delta3-delta2-isomerase (EC 5.3.3.2), encoded by fni [AWM73_RS05760].
- Isopentenyldiphosphate + DMAPP -> PPi + H+ + Geranyldiphosphate in the cytosol. Dimethylallyl-diphosphate:isopentenyl-diphosphate (EC 2.5.1.1), encoded by AWM73_RS05480.
- Isopentenyldiphosphate + Geranyldiphosphate -> PPi + H+ + Farnesyldiphosphate in the cytosol. Geranyl-diphosphate:isopentenyl-diphosphate geranyltrans-transferase (EC 2.5.1.10), encoded by AWM73_RS05480.
- 8 Isopentenyldiphosphate + Farnesyldiphosphate <-> 8 PPi + 8 H+ + Bactoprenyl diphosphate in the cytosol. Undecaprenyl diphosphate synthase (EC 2.5.1.31), encoded by uppS [AWM73_RS04145].
- 3 Isopentenyldiphosphate + Farnesyldiphosphate -> 3 PPi + 3 H+ + all-trans-Hexaprenyl diphosphate in the cytosol. (2E,6E)-farnesyl-diphosphate:isopentenyl-diphosphate farnesyltranstransferase (adding 3 isopentenyl units) (EC 2.5.1.83), no gene assigned.